Nitrotoluene degradation in Staphylococcus aureus LAC
Subsystem of 867914.5 (emmamglass/PATHGENN), a genome-scale metabolic model of Staphylococcus aureus LAC. It holds 4 reactions and 2 genes.
The model file names no subsystems; reactions are grouped by the subsystem or pathway that their identifiers have in BiGG, VMH, KEGG or MetaCyc, so a group may be only a fragment of its pathway.
Gene identifiers with a prefix, such as mmw:Mmwyl1_3894, appear to be sequence matches in KEGG and can belong to other species.

reaction | equation | compartment | EC | gene rule | PMID
rxn07804 | Trinitrotoluene + 2 NADPH + 2 H+ <-> 4-Hydroxylamino-2,6-dinitrotoluene + H2O + 2 NADP | cytosol | 1.-.-.- | mmw:Mmwyl1_3894 | -
rxn07807 | 2 NADH + 2 H+ + Trinitrotoluene <-> H2O + 2 NAD + 4-Hydroxylamino-2,6-dinitrotoluene | cytosol | 1.-.-.- | mmw:Mmwyl1_3894 | -
rxn07832 | 2 NADH + 2 H+ + Trinitrotoluene <-> 2-Hydroxylamino-4,6-dinitrotoluene + H2O + 2 NAD | cytosol | 1.-.-.- | mmw:Mmwyl1_3894 | -
acetyl-CoA:2,4-diamino-6-nitrotoluene N-acetyltransferase | 2,4-Diamino-6-nitrotoluene + Acetyl-CoA -> 4-Acetamido-2-amino-6-nitrotoluene + CoA | cytosol | 2.3.1.5 | pbj:VN24_21995 | -